NT5005 (franciscozorrilla/melanie_screen_GEMs): Transport, Outer Membrane Porin
Organism: an organism or community that the file does not name
44 reactions.
The model file names no subsystems; reactions are grouped by the subsystem or pathway that their identifiers have in BiGG, VMH, KEGG or MetaCyc, so a group may be only a fragment of its pathway.

reaction | equation | compartment | EC | gene rule | PMID
5-Dehydro-D-gluconate transport via diffusion (extracellular to periplasm) | 5-Dehydro-D-gluconate [extracellular space] <-> 5-Dehydro-D-gluconate [periplasm] | several | - | - | -
N-Acetyl-D-glucosamine transport via diffusion (extracellular to periplasm) | N-Acetyl-D-glucosamine [extracellular space] <-> N-Acetyl-D-glucosamine [periplasm] | several | - | - | -
Adenine transport via diffusion (extracellular to periplasm) | Adenine [extracellular space] <-> Adenine [periplasm] | several | - | - | -
GlcNAc-anhMurNAc transport via diffusion (extracellular to periplasm) | N-Acetyl-D-glucosamine(anhydrous)N-Acetylmuramic acid [extracellular space] <-> N-Acetyl-D-glucosamine(anhydrous)N-Acetylmuramic acid [periplasm] | several | - | - | -
L-arginine transport via diffusion (extracellular to periplasm) | L-Arginine [extracellular space] <-> L-Arginine [periplasm] | several | - | - | -
L-aspartate transport via diffusion (extracellular to periplasm) | L-Aspartate [extracellular space] <-> L-Aspartate [periplasm] | several | - | - | -
Calcium (Ca+2) transport via diffusion (extracellular to periplasm) | Calcium [extracellular space] <-> Calcium [periplasm] | several | 3.6.3.8 | - | -
Cadmium (Cd+2) transport via diffusion (extracellular to periplasm) | Cadmium [extracellular space] <-> Cadmium [periplasm] | several | - | - | -
L-Cysteinylglycine transport via diffusion (extracellular to periplasm) | Cys-Gly [extracellular space] <-> Cys-Gly [periplasm] | several | - | - | -
Choline transport via diffusion (extracellular to periplasm) | Choline [extracellular space] <-> Choline [periplasm] | several | - | - | -
Chloride (Cl-1) transport via diffusion (extracellular to periplasm) | Chloride [extracellular space] <-> Chloride [periplasm] | several | - | - | -
Copper (Cu+2) transport via diffusion (extracellular to periplasm) | Cu2+ [extracellular space] <-> Cu2+ [periplasm] | several | - | - | -
D-arabinose transport via diffusion (extracellular to periplasm) | D Arabinose [extracellular space] <-> D Arabinose [periplasm] | several | - | - | -
Formaldehyde transport via diffusion (extracellular to periplasm) | Formaldehyde [extracellular space] <-> Formaldehyde [periplasm] | several | - | - | -
D-fructose transport via diffusion (extracellular to periplasm) | D-Fructose [extracellular space] <-> D-Fructose [periplasm] | several | - | - | -
Glycero-3-phosphocholine transport via diffusion (extracellular to periplasm) | Sn-Glycero-3-phosphocholine [extracellular space] <-> Sn-Glycero-3-phosphocholine [periplasm] | several | - | - | -
Glycerophoglycerol transport via diffusion (extracellular to periplasm) | Glycerophosphoglycerol [extracellular space] <-> Glycerophosphoglycerol [periplasm] | several | - | - | -
Glycero-3-phospho-1-inositol transport via diffusion (extracellular to periplasm) | Sn-Glycero-3-phospho-1-inositol [extracellular space] <-> Sn-Glycero-3-phospho-1-inositol [periplasm] | several | - | - | -
Glycerophosphserine transport via diffusion (extracellular to periplasm) | Glycerophosphoserine [extracellular space] <-> Glycerophosphoserine [periplasm] | several | - | - | -
D-galactose transport via diffusion (extracellular to periplasm) | D-Galactose [extracellular space] <-> D-Galactose [periplasm] | several | - | - | -
Glucose transport via diffusion (extracellular to periplasm) | D-Glucose [extracellular space] <-> D-Glucose [periplasm] | several | - | - | -
L-glutamate transport via diffusion (extracellular to periplasm) | L-Glutamate [extracellular space] <-> L-Glutamate [periplasm] | several | - | - | -
Glycerol-2-phosphate transport via diffusion (extracellular to periplasm) | Glycerol 2-phosphate [extracellular space] <-> Glycerol 2-phosphate [periplasm] | several | - | - | -
H2O transport via diffusion (extracellular to periplasm) | H2O [extracellular space] <-> H2O [periplasm] | several | - | none (spontaneous) | -
L-histidine transport via diffusion (extracellular to periplasm) | L-Histidine [extracellular space] <-> L-Histidine [periplasm] | several | - | - | -
L-isoleucine transport via diffusion (extracellular to periplasm) | L-Isoleucine [extracellular space] <-> L-Isoleucine [periplasm] | several | - | - | -
Potassium transport via diffusion (extracellular to periplasm) | Potassium [extracellular space] <-> Potassium [periplasm] | several | - | - | -
2-O-alpha-mannosyl-D-glycerate transport via diffusion (extracellular to periplasm) | 2(alpha-D-Mannosyl)-D-glycerate [extracellular space] <-> 2(alpha-D-Mannosyl)-D-glycerate [periplasm] | several | - | - | -
Melibiose transport via diffusion (extracellular to periplasm) | Melibiose [extracellular space] <-> Melibiose [periplasm] | several | - | - | -
Magnesium (Mg+2) transport via diffusion (extracellular to periplasm) | Magnesium [extracellular space] <-> Magnesium [periplasm] | several | - | - | -
Ammonia transport via diffusion (extracellular to periplasm) | Ammonium [extracellular space] <-> Ammonium [periplasm] | several | - | none (spontaneous) | -
Nitrite transport via diffusion (extracellular to periplasm) | Nitrite [extracellular space] <-> Nitrite [periplasm] | several | - | - | -
Ornithine transport via diffusion (extracellular to periplasm) | Ornithine [extracellular space] <-> Ornithine [periplasm] | several | - | - | -
Phosphate transport via diffusion (extracellular to periplasm) | Phosphate [extracellular space] <-> Phosphate [periplasm] | several | - | - | -
L-Prolinylglycine transport via diffusion (extracellular to periplasm) | L-Prolinylglycine [extracellular space] <-> L-Prolinylglycine [periplasm] | several | - | - | -
L-proline transport via diffusion (extracellular to periplasm) | L-Proline [extracellular space] <-> L-Proline [periplasm] | several | - | - | -
Putrescine transport via diffusion (extracellular to periplasm) | Putrescine [extracellular space] <-> Putrescine [periplasm] | several | - | - | -
Raffinose transport transport via diffusion extracellular to periplasm | Raffinose [extracellular space] <-> Raffinose [periplasm] | several | - | - | -
Ribose transport via diffusion (extracellular to periplasm) | D-Ribose [extracellular space] <-> D-Ribose [periplasm] | several | - | - | -
Sucrose transport transport via diffusion (extracellular to periplasm) | Sucrose [extracellular space] <-> Sucrose [periplasm] | several | - | - | -
Tetrathionate transport via diffusion extracellular to periplasm | Tetrathionate [extracellular space] <-> Tetrathionate [periplasm] | several | - | - | -
L-threonine transport via diffusion (extracellular to periplasm) | L-Threonine [extracellular space] <-> L-Threonine [periplasm] | several | - | - | -
Uracil transport via diffusion (extracellular to periplasm) | Uracil [extracellular space] <-> Uracil [periplasm] | several | - | - | -
L-valine transport via diffusion (extracellular to periplasm) | L-Valine [extracellular space] <-> L-Valine [periplasm] | several | - | - | -